Folate biosynthesis - Shewanella sp. W3-18-1
KEGG pathway shw00790
Organism: Shewanella sp. W3-18-1 (Prokaryotes > Bacteria > other Gammaproteobacteria > Shewanella)
Derived from the reference map by orthology, which does not show that the pathway is active here.
Class: Metabolism > Metabolism of cofactors and vitamins

[Tetrahydrofolate biosynthesis, GTP => THF (module M00126, complete in this genome)]
(1) GTP => Formamidopyrimidine nucleoside triphosphate. GTP + H2O <=> Formamidopyrimidine nucleoside triphosphate (R00428, EC 3.5.4.16). Catalysed by GTP cyclohydrolase IA: Sputw3181_0334.
(2) Formamidopyrimidine nucleoside triphosphate => 2,5-Diaminopyrimidine nucleoside triphosphate. Formamidopyrimidine nucleoside triphosphate + H2O <=> 2,5-Diaminopyrimidine nucleoside triphosphate + Formate (R05046, EC 3.5.4.16). Catalysed by GTP cyclohydrolase IA: Sputw3181_0334.
(3) 2,5-Diaminopyrimidine nucleoside triphosphate <=> 2,5-Diamino-6-(5'-triphosphoryl-3',4'-trihydroxy-2'-oxopentyl)-amino-4-oxopyrimidine (R05048, EC 3.5.4.16). Catalysed by GTP cyclohydrolase IA: Sputw3181_0334.
(4) 2,5-Diamino-6-(5'-triphosphoryl-3',4'-trihydroxy-2'-oxopentyl)-amino-4-oxopyrimidine => 7,8-Dihydroneopterin 3'-triphosphate. 7,8-Dihydroneopterin 3'-triphosphate + H2O <=> 2,5-Diamino-6-(5'-triphosphoryl-3',4'-trihydroxy-2'-oxopentyl)-amino-4-oxopyrimidine (R04639, EC 3.5.4.16). Catalysed by GTP cyclohydrolase IA: Sputw3181_0334.
(5) 7,8-Dihydroneopterin 3'-triphosphate => Dihydroneopterin phosphate. Reaction R04638. No gene is listed for this step.
(6) Dihydroneopterin phosphate => 7,8-Dihydroneopterin. Reaction R04621. No gene is listed for this step.
- Alternative to steps 5-6: 7,8-Dihydroneopterin 3'-triphosphate => 7,8-Dihydroneopterin. 7,8-Dihydroneopterin 3'-triphosphate + 3 H2O <=> 7,8-Dihydroneopterin + 3 Orthophosphate (R04620, EC 3.1.3.1). Catalysed by alkaline phosphatase: Sputw3181_0780; alkaline phosphatase D: Sputw3181_0759.
(7) 7,8-Dihydroneopterin => 6-(Hydroxymethyl)-7,8-dihydropterin. 7,8-Dihydroneopterin <=> Glycolaldehyde + 6-(Hydroxymethyl)-7,8-dihydropterin (R03504, EC 4.1.2.25). Catalysed by 7,8-dihydroneopterin aldolase/epimerase/oxygenase: Sputw3181_3054.
(8) 6-(Hydroxymethyl)-7,8-dihydropterin => 6-Hydroxymethyl-7,8-dihydropterin diphosphate. ATP + 6-(Hydroxymethyl)-7,8-dihydropterin <=> AMP + 6-Hydroxymethyl-7,8-dihydropterin diphosphate (R03503, EC 2.7.6.3). Catalysed by 2-amino-4-hydroxy-6-hydroxymethyldihydropteridine diphosphokinase: Sputw3181_3053, Sputw3181_0812.
(9) From the product of step 7: 6-(Hydroxymethyl)-7,8-dihydropterin => Dihydropteroate. 6-(Hydroxymethyl)-7,8-dihydropterin + 4-Aminobenzoate <=> Dihydropteroate + H2O (R03066, EC 2.5.1.15). Catalysed by dihydropteroate synthase: Sputw3181_1064.
(10) From the product of step 8: 6-Hydroxymethyl-7,8-dihydropterin diphosphate => Dihydropteroate. 6-Hydroxymethyl-7,8-dihydropterin diphosphate + 4-Aminobenzoate <=> Diphosphate + Dihydropteroate (R03067, EC 2.5.1.15). Catalysed by dihydropteroate synthase: Sputw3181_1064.
(11) Dihydropteroate => Dihydrofolate. ATP + Dihydropteroate + L-Glutamate <=> ADP + Orthophosphate + Dihydrofolate (R02237, EC 6.3.2.12, 6.3.2.17). Catalysed by dihydrofolate synthase / folylpolyglutamate synthase: Sputw3181_1568.
(12) Dihydrofolate <=> Tetrahydrofolate. Tetrahydrofolate + NAD+ <=> Dihydrofolate + NADH + H+ (R00936, EC 1.5.1.3). Catalysed by dihydrofolate reductase: Sputw3181_3183; dihydromonapterin reductase / dihydrofolate reductase: Sputw3181_0724. Alternatively: Tetrahydrofolate + NADP+ <=> Dihydrofolate + NADPH + H+ (R00939, EC 1.5.1.3). Catalysed by dihydrofolate reductase: Sputw3181_3183; dihydromonapterin reductase / dihydrofolate reductase: Sputw3181_0724.

[Molybdenum cofactor biosynthesis, GTP => molybdenum cofactor (module M00880, complete in this genome)]
(1) GTP => (8S)-3',8-Cyclo-7,8-dihydroguanosine 5'-triphosphate. GTP + S-Adenosyl-L-methionine + Reduced acceptor <=> (8S)-3',8-Cyclo-7,8-dihydroguanosine 5'-triphosphate + 5'-Deoxyadenosine + L-Methionine + Acceptor (R09394, EC 4.1.99.22). Catalysed by GTP 3',8-cyclase: Sputw3181_0069, Sputw3181_0243.
(2) (8S)-3',8-Cyclo-7,8-dihydroguanosine 5'-triphosphate => Precursor Z. (8S)-3',8-Cyclo-7,8-dihydroguanosine 5'-triphosphate + H2O <=> Precursor Z + Diphosphate (R11372, EC 4.6.1.17). Catalysed by cyclic pyranopterin monophosphate synthase: Sputw3181_0244.
(3) Precursor Z => Molybdopterin. Precursor Z + 2 Thiocarboxy-[sulfur-carrier protein] <=> Molybdopterin + 2 Sulfur-carrier protein (R09395, EC 2.8.1.12). Catalysed by molybdopterin synthase catalytic subunit: Sputw3181_0246.
(4) Molybdopterin => Adenylated molybdopterin. ATP + Molybdopterin <=> Diphosphate + Adenylated molybdopterin (R09726, EC 2.7.7.75). Catalysed by molybdopterin adenylyltransferase: Sputw3181_4025.
(5) Adenylated molybdopterin => Molybdoenzyme molybdenum cofactor. Adenylated molybdopterin + Molybdate <=> Molybdoenzyme molybdenum cofactor + AMP + H2O (R09735, EC 2.10.1.1). Catalysed by molybdopterin molybdotransferase: Sputw3181_3941, Sputw3181_0070.

[PreQ1 biosynthesis, GTP => 7-Aminomethyl-7-deazaguanine (module M00988, partly present)]
(1) GTP => Formamidopyrimidine nucleoside triphosphate. Reaction R00428 (Sputw3181_0334), as in step 1 of module M00126.
(2) Formamidopyrimidine nucleoside triphosphate => 2,5-Diaminopyrimidine nucleoside triphosphate. Reaction R05046 (Sputw3181_0334), as in step 2 of module M00126.
(3) 2,5-Diaminopyrimidine nucleoside triphosphate => 2,5-Diamino-6-(5'-triphosphoryl-3',4'-trihydroxy-2'-oxopentyl)-amino-4-oxopyrimidine. Reaction R05048 (Sputw3181_0334), as in step 3 of module M00126.
(4) 2,5-Diamino-6-(5'-triphosphoryl-3',4'-trihydroxy-2'-oxopentyl)-amino-4-oxopyrimidine => 7,8-Dihydroneopterin 3'-triphosphate. Reaction R04639 (Sputw3181_0334), as in step 4 of module M00126.
(5) 7,8-Dihydroneopterin 3'-triphosphate => 6-Carboxy-5,6,7,8-tetrahydropterin. Reaction R09959. No gene is listed for this step.
(6) 6-Carboxy-5,6,7,8-tetrahydropterin => 7-Carboxy-7-carbaguanine. 6-Carboxy-5,6,7,8-tetrahydropterin <=> 7-Carboxy-7-carbaguanine + Ammonia (R10002, EC 4.3.99.3). Catalysed by 7-carboxy-7-deazaguanine synthase: Sputw3181_2154.
(7) 7-Carboxy-7-carbaguanine => 7-Cyano-7-carbaguanine. 2 ATP + Ammonia + 7-Carboxy-7-carbaguanine <=> 2 AMP + 2 Diphosphate + 7-Cyano-7-carbaguanine (R09978, EC 6.3.4.20). Catalysed by 7-cyano-7-deazaguanine synthase: Sputw3181_2155.
(8) 7-Cyano-7-carbaguanine => 7-Aminomethyl-7-carbaguanine. 7-Aminomethyl-7-carbaguanine + 2 NADP+ <=> 7-Cyano-7-carbaguanine + 2 NADPH + 2 H+ (R07605, EC 1.7.1.13). Catalysed by 7-cyano-7-deazaguanine reductase: Sputw3181_2774.

[Further reactions]
- GTP => 2,5-Diamino-6-(5-phospho-D-ribosylamino)pyrimidin-4(3H)-one. GTP + 4 H2O <=> Formate + 2,5-Diamino-6-(5-phospho-D-ribosylamino)pyrimidin-4(3H)-one + 2 Orthophosphate (R00425, EC 3.5.4.25). Catalysed by GTP cyclohydrolase II: Sputw3181_2556; 3,4-dihydroxy 2-butanone 4-phosphate synthase / GTP cyclohydrolase II: Sputw3181_1236.
- 7,8-Dihydroneopterin 3'-triphosphate <=> 7,8-Dihydromonapterin 3'-triphosphate (R11082, EC 5.1.99.7). Catalysed by D-erythro-7,8-dihydroneopterin triphosphate epimerase: Sputw3181_1621.
- 7,8-Dihydroneopterin => 7,8-Dihydroxanthopterin. 7,8-Dihydroneopterin + Oxygen <=> 7,8-Dihydroxanthopterin + Formate + Glycolaldehyde (R11037, EC 1.13.11.81). Catalysed by 7,8-dihydroneopterin aldolase/epimerase/oxygenase: Sputw3181_3054.
- 7,8-Dihydroneopterin <=> 7,8-Dihydromonapterin (R11073, EC 5.1.99.8). Catalysed by 7,8-dihydroneopterin aldolase/epimerase/oxygenase: Sputw3181_3054.
- 7,8-Dihydromonapterin => 5,6,7,8-Tetrahydromonapterin. 5,6,7,8-Tetrahydromonapterin + NADP+ <=> 7,8-Dihydromonapterin + NADPH + H+ (R11019, EC 1.5.1.50). Catalysed by dihydromonapterin reductase / dihydrofolate reductase: Sputw3181_0724.
- Dihydrofolate <=> Folate. Dihydrofolate + NAD+ <=> Folate + NADH + H+ (R02235, EC 1.5.1.3). Catalysed by dihydrofolate reductase: Sputw3181_3183.
- Folate => Tetrahydrofolate. Tetrahydrofolate + 2 NAD+ <=> Folate + 2 NADH + 2 H+ (R00937, EC 1.5.1.3). Catalysed by dihydrofolate reductase: Sputw3181_3183.
- Tetrahydrofolate <=> THF-L-glutamate. ATP + Tetrahydrofolate + L-Glutamate <=> ADP + Orthophosphate + THF-L-glutamate (R00942, EC 6.3.2.17). Catalysed by dihydrofolate synthase / folylpolyglutamate synthase: Sputw3181_1568.
- Folate => Tetrahydrofolate. Tetrahydrofolate + 2 NADP+ <=> Folate + 2 NADPH + 2 H+ (R00940, EC 1.5.1.3). Catalysed by dihydrofolate reductase: Sputw3181_3183.
- Dihydrofolate <=> Folate. Dihydrofolate + NADP+ <=> Folate + NADPH + H+ (R02236, EC 1.5.1.3). Catalysed by dihydrofolate reductase: Sputw3181_3183.
- Tetrahydrobiopterin => 4a-Hydroxytetrahydrobiopterin. L-Phenylalanine + Tetrahydrobiopterin + Oxygen <=> L-Tyrosine + 4a-Hydroxytetrahydrobiopterin (R07211, EC 1.14.16.1). Catalysed by phenylalanine-4-hydroxylase: Sputw3181_2715.
- 4a-Hydroxytetrahydrobiopterin => Dihydrobiopterin. 4a-Hydroxytetrahydrobiopterin <=> Dihydrobiopterin + H2O (R04734, EC 4.2.1.96). Catalysed by 4a-hydroxytetrahydrobiopterin dehydratase: Sputw3181_2714.
- 7,8-Dihydrobiopterin => Tetrahydrobiopterin. Tetrahydrobiopterin + NADP+ <=> 7,8-Dihydrobiopterin + NADPH + H+ (R11765, EC 1.5.1.3). Catalysed by dihydrofolate reductase: Sputw3181_3183.
- Molybdoenzyme molybdenum cofactor => Guanylyl molybdenum cofactor. Molybdoenzyme molybdenum cofactor + GTP <=> Guanylyl molybdenum cofactor + Diphosphate (R11581, EC 2.7.7.77). Catalysed by molybdenum cofactor guanylyltransferase: Sputw3181_0071.
- Molybdoenzyme molybdenum cofactor => Cytidylyl molybdenum cofactor. Molybdoenzyme molybdenum cofactor + CTP <=> Cytidylyl molybdenum cofactor + Diphosphate (R11582, EC 2.7.7.76). Catalysed by molybdenum cofactor cytidylyltransferase: Sputw3181_1582.
- Chorismate => 4-Amino-4-deoxychorismate. Chorismate + L-Glutamine <=> 4-Amino-4-deoxychorismate + L-Glutamate (R01716, EC 2.6.1.85). Catalysed by para-aminobenzoate synthetase component II: Sputw3181_3533; para-aminobenzoate synthetase component I: Sputw3181_2219.
- 4-Amino-4-deoxychorismate => 4-Aminobenzoate. 4-Amino-4-deoxychorismate <=> 4-Aminobenzoate + Pyruvate (R05553, EC 4.1.3.38). Catalysed by 4-amino-4-deoxychorismate lyase: Sputw3181_1793.
- THF-polyglutamate <=> THF-polyglutamate. ATP + THF-polyglutamate(n) + L-Glutamate <=> ADP + Orthophosphate + THF-polyglutamate(n+1) (R04241, EC 6.3.2.17). Catalysed by dihydrofolate synthase / folylpolyglutamate synthase: Sputw3181_1568.

[Modules complete in this genome]
- Tetrahydrofolate biosynthesis, GTP => THF (M00126)
- Molybdenum cofactor biosynthesis, GTP => molybdenum cofactor (M00880)
